Cardiolipin Biosynthesis CL(12:0/13:0/17:0/23:0) (SMP0189565)

Organism: Homo sapiens
Category: Metabolite Pathway / Metabolic

Summary:
Cardiolipin (CL) is an important component of the inner mitochondrial membrane where it constitutes about 20% of the total lipid composition. It is essential for the optimal function of numerous enzymes that are involved in mitochondrial energy metabolism (Wikipedia). Cardiolipin biosynthesis occurs mainly in the mitochondria, but there also exists an alternative synthesis route for CDP-diacylglycerol that takes place in the endoplasmic reticulum. This second route may supplement this pathway. All membrane-localized enzymes are coloured dark green in the image. First, dihydroxyacetone phosphate (or glycerone phosphate) from glycolysis is used by the cytosolic enzyme glycerol-3-phosphate dehydrogenase [NAD(+)] to synthesize sn-glycerol 3-phosphate. Second, the mitochondrial outer membrane enzyme glycerol-3-phosphate acyltransferase esterifies an acyl-group to the sn-1 position of sn-glycerol 3-phosphate to form 1-acyl-sn-glycerol 3-phosphate (lysophosphatidic acid or LPA). Third, the enzyme 1-acyl-sn-glycerol-3-phosphate acyltransferase converts LPA into phosphatidic acid (PA or 1,2-diacyl-sn-glycerol 3-phosphate) by esterifying an acyl-group to the sn-2 position of the glycerol backbone. PA is then transferred to the inner mitochondrial membrane to continue cardiolipin synthesis. Fourth, magnesium-dependent phosphatidate cytidylyltransferase catalyzes the conversion of PA into CDP-diacylglycerol. Fifth, CDP-diacylglycerol--glycerol-3-phosphate 3-phosphatidyltransferase synthesizes phosphatidylglycerophosphate (PGP). Sixth, phosphatidylglycerophosphatase and protein-tyrosine phosphatase dephosphorylates PGP to form phosphatidylglycerol (PG). Last, cardiolipin synthase catalyzes the synthesis of cardiolipin by transferring a phosphatidyl group from a second CDP-diacylglycerol to PG. It requires a divalent metal cation cofactor.

References:
PMID 16678169, PMID 21173190, PMID 22409430, PMID 16460752, PMID 24549054, PMID 7772607, PMID 14702039, PMID 17974005